One subsystem of agita_genomic (mishakula-group/Dechloromonas_agitata_GSM), a genome-scale metabolic model of an organism or community that the file does not name: 17 reactions and 6 genes.

reaction | equation | compartment | EC | gene rule | PMID
ATP:L-homoserine O-phosphotransferase | ATP-c0 + L-Homoserine-c0 -> H+-c0 + ADP-c0 + O-Phospho-L-homoserine-c0 | cytosol | 2.7.1.39 | NZ_KI912532_1_680099_679224 | -
O-Succinyl-L-homoserine succinate-lyase (adding cysteine) | H+-c0 + Succinate-c0 + Cystathionine <-> L-Cysteine-c0 + O-Succinyl-L-homoserine-c0 | cytosol | 2.5.1.48 | NZ_KI912532_1_90065_88902 | -
L-Cysteine hydrogen-sulfide-lyase (deaminating; pyruvate-forming) | H2O-c0 + L-Cysteine-c0 -> H+-c0 + Pyruvate-c0 + NH3-c0 + H2S-c0 | cytosol | 4.4.1.13, 4.4.1.6, 4.4.1.8 | NZ_KI912532_1_3148521_3149789 or NZ_KI912532_1_89963_88911 | -
O4-succinyl-L-homoserine:hydrogen sulfide S-(3-amino-3-carboxypropyl)transferase | H2S-c0 + O-Succinyl-L-homoserine-c0 <-> Succinate-c0 + Homocysteine-c0 | cytosol | 2.5.1.48 | NZ_KI912532_1_90065_88902 | -
5-Methyltetrahydropteroyltri-L-glutamate:L-homocysteine S-methyltransferase | Homocysteine-c0 + 5-Methyltetrahydropteroyltri-L-glutamate-c0 -> L-Methionine-c0 + Tetrahydropteroyltri-L-glutamate-c0 | cytosol | 2.1.1.14 | - | -
5-methyltetrahydropteroyltri-L-glutamate:L-selenohomocysteine Se-methyltransferase | 5-Methyltetrahydropteroyltri-L-glutamate-c0 + Selenohomocysteine-c0 <-> Tetrahydropteroyltri-L-glutamate-c0 + Selenomethionine-c0 | cytosol | 2.1.1.13 | NZ_KI912532_1_830171_833677 | -
O4-succinyl-L-homoserine:L-selenocysteine Se-(3-amino-3-carboxypropyl)transferase | Selenocysteine-c0 + O-Succinylhomoserine <-> H+-c0 + Succinate-c0 + Selenocystathionine-c0 | cytosol | 2.5.1.48 | NZ_KI912532_1_90065_88902 | -
O-Acetyl-L-homoserine succinate-lyase (adding cysteine) | O-Acetyl-L-homoserine-c0 + L-Cysteine-c0 <-> H+-c0 + Acetate-c0 + Cystathionine | cytosol | 2.5.1.48 | NZ_KI912532_1_90065_88902 | -
O-Acetylhomoserine succinate-lyase (adding cysteine) | Selenocysteine-c0 + O-Acetylhomoserine <-> H+-c0 + Acetate-c0 + Selenocystathionine-c0 | cytosol | 2.5.1.48 | NZ_KI912532_1_90065_88902 | -
O-phosphorylhomoserine:selenocysteine Se-(3-amino-3-carboxypropyl)transferase | Selenocysteine-c0 + O-Phosphorylhomoserine <-> Phosphate-c0 + H+-c0 + Selenocystathionine-c0 | cytosol | 2.5.1.48 | NZ_KI912532_1_90065_88902 | -
O-Succinyl-L-homoserine succinate-lyase (adding cysteine) | L-Cysteine-c0 + O-Succinyl-L-homoserine-c0 <-> H+-c0 + Succinate-c0 + L-Cystathionine-c0 | cytosol | 2.5.1.48 | NZ_KI912532_1_90065_88902 | -
L-cystathionine L-homocysteine-lyase (deaminating; pyruvate-forming) | H2O-c0 + L-Cystathionine-c0 -> Pyruvate-c0 + NH3-c0 + Homocysteine-c0 | cytosol | 4.4.1.13, 4.4.1.6, 4.4.1.8 | NZ_KI912532_1_3148515_3149783 or NZ_KI912532_1_89963_88911 | -
L-Cystine L-Cysteine-lyase (deaminating) | H2O-c0 + L-Cystine-c0 <-> Pyruvate-c0 + NH3-c0 + Thiocysteine-c0 | cytosol | 4.4.1.13, 4.4.1.6, 4.4.1.8 | NZ_KI912532_1_3148521_3149789 or NZ_KI912532_1_89963_88911 | -
Selenocystathionine L-homocysteine-lyase (deaminating) | H2O-c0 + Selenocystathionine-c0 -> Pyruvate-c0 + NH3-c0 + Selenohomocysteine-c0 | cytosol | 4.4.1.13, 4.4.1.6, 4.4.1.8 | NZ_KI912532_1_3148515_3149783 or NZ_KI912532_1_89963_88911 | -
Cystathionine L-homocysteine-lyase (deaminating) | H2O-c0 + Cystathionine -> Pyruvate-c0 + NH3-c0 + Homocysteine-c0 | cytosol | 4.4.1.13, 4.4.1.6, 4.4.1.8 | NZ_KI912532_1_3148515_3149783 or NZ_KI912532_1_89963_88911 | -
O-succinylhomoserine lyase (methanethiol) | MTTL-c0 + O-Succinyl-L-homoserine-c0 -> H+-c0 + L-Methionine-c0 + Succinate-c0 | cytosol | 2.5.1.48 | NZ_KI912532_1_90065_88902 | -
O-phosphorylhomoserine:selenocysteine Se-(3-amino-3-carboxypropyl)transferase | O-Phospho-L-homoserine-c0 + Selenocysteine-c0 -> Phosphate-c0 + Selenocystathionine-c0 | cytosol | 2.5.1.48 | NZ_KI912532_1_90065_88902 | -

Subsystem: L-methionine biosynthesis II (plants)